Pyrimidine catabolism in an organism or community that the file does not name
Subsystem of 638 (emmaatlls/git_repository_emma), a genome-scale metabolic model of an organism or community that the file does not name. It holds 4 reactions and 3 genes.
The model file names no subsystems; reactions are grouped by the subsystem or pathway that their identifiers have in BiGG, VMH, KEGG or MetaCyc, so a group may be only a fragment of its pathway.

1. Dihydropyrimidinase (5,6-dihydrouracil), EC 3.5.2.2
   5,6-dihydrouracil + H2O → N-Carbamoyl-beta-alanine + H+  (cytosol)
   Genes: PIEJJB_03563 or PIEJJB_03680

2. Dihydropyrimidinase (dihydrothymine), EC 3.5.2.2
   5,6-Dihydrothymine + H2O → 3-Ureidoisobutyrate + H+  (cytosol)
   Genes: PIEJJB_03680

3. Beta-ureidopropionase (D-3-amino-isobutanoate forming)
   3-Ureidoisobutyrate + H2O + 2 H+ → D-3-Amino-isobutanoate + CO2 + Ammonium  (cytosol)
   Genes: PIEJJB_01098

4. Dihydrothymin dehydrogenase (NADP), EC 1.3.1.2
   5,6-Dihydrothymine + NADP+ ⇌ H+ + NADPH + Thymine  (cytosol)

Genes: PIEJJB_01098, PIEJJB_03563, PIEJJB_03680